Vitamin B6 metabolism in Prevotella denticola
Subsystem of 28129.60 (emmamglass/PATHGENN), a genome-scale metabolic model of Prevotella denticola. It holds 10 reactions and 5 genes.
The model file names no subsystems; reactions are grouped by the subsystem or pathway that their identifiers have in BiGG, VMH, KEGG or MetaCyc, so a group may be only a fragment of its pathway.
Gene identifiers with a prefix, such as pdn:HMPREF9137_0429, appear to be sequence matches in KEGG and can belong to other species.

1. 2.7.1.35 (Plastidal) (rxn38692_c), EC 2.7.1.-
   Pyridoxol + ATP ⇌ Pyridoxine phosphate + ADP + H+  (cytosol)
   Genes: pdn:HMPREF9137_0429

2. 1.4.3.5 (Plastidal) (rxn38693_c)
   O2 + Pyridoxine phosphate → Pyridoxal phosphate + H2O2  (cytosol)
   Genes: avs:AWM76_08425

3. Rxnbwi-11.D (rxn38691_c), EC 2.7.1.35
   Pyridoxal + ATP ⇌ Pyridoxal phosphate + ADP + H+  (cytosol)
   Genes: pdn:HMPREF9137_0429

4. 2.7.1.35 (Plastidal) (rxn38694_c)
   PM + ATP ⇌ Pyridoxamine phosphate + ADP + H+  (cytosol)
   Genes: pdn:HMPREF9137_0429

5. 1.4.3.5 (Plastidal) (rxn31960_c)
   H2O + O2 + Pyridoxamine phosphate → NH3 + Pyridoxal phosphate + H2O2  (cytosol)
   Genes: avs:AWM76_08425

6. Pyridoxine:oxygen oxidoreductase (deaminating) (rxn01252_c), EC 1.1.3.12, 1.4.3.5
   O2 + Pyridoxol → H2O2 + Pyridoxal  (cytosol)
   Genes: avs:AWM76_08425

7. Pyridoxamine:oxygen oxidoreductase (deaminating) (rxn01251_c), EC 1.4.3.5
   PM + H2O + O2 → NH3 + H2O2 + Pyridoxal  (cytosol)
   Genes: avs:AWM76_08425

8. O-Phospho-4-hydroxy-L-threonine:2-oxoglutarate aminotransferase (rxn03445_c), EC 2.6.1.52
   4-(Phosphonooxy)-threonine + 2-Oxoglutarate ⇌ 2-Oxo-3-hydroxy-4-phosphobutanoate + L-Glutamate  (cytosol)
   Genes: pdn:HMPREF9137_2470

9. NAD-dependent threonine 4-phosphate dehydrogenase (rxn03951_c), EC 1.1.1.262
   NAD + 4-(Phosphonooxy)-threonine ⇌ 2-Amino-3-oxo-4-phosphonooxybutyrate + NADH + H+  (cytosol)
   Genes: rhj:HZY79_12550 or pdn:HMPREF9137_1510

10. rxn05116 (rxn05116_c)
   H+ + 2-Amino-3-oxo-4-phosphonooxybutyrate → 3-Amino-2-oxopropyl phosphate + CO2  (cytosol)
   Genes: rhj:HZY79_12550 or pdn:HMPREF9137_1510

Genes: pdn:HMPREF9137_0429, avs:AWM76_08425, pdn:HMPREF9137_2470, rhj:HZY79_12550, pdn:HMPREF9137_1510